One subsystem of EMBL GEMs Loktanella vestfoldensis SMR4r, a genome-scale metabolic model of Loktanella vestfoldensis SMR4r: 11 reactions and 6 genes.
The model file names no subsystems; reactions are grouped by the subsystem or pathway that their identifiers have in BiGG, VMH, KEGG or MetaCyc, so a group may be only a fragment of its pathway.

- H2O + NAD+ + Propanal => 2 H+ + NADH + Propionate (n-C3:0) in the cytosol. Aldehyde dehydrogenase  propanal  NAD, encoded by WP_087206029.1.
- H2O + NAD+ + Aminoacetaldehyde => Glycine + H+ + NADH in the cytosol. Aldehyde dehydrogenase  aminoacetaldehyde  NAD, encoded by WP_087206029.1.
- H2O + NAD+ + Hexanal => 2 H+ + Hexanoate (n-C6:0) + NADH in the cytosol. Aldehyde dehydrogenase  hexanal  NAD (EC 1.2.1.3, 1.2.1.36, 1.2.1.48), encoded by WP_087206029.1.
- H2O + Formamide => Formate + Ammonium in the cytosol. FORAMD (EC 3.5.1.49), encoded by WP_087210128.1.
- D Galactarate => H2O + 5 Dehydro 4 deoxy D glucarate in the cytosol. Galactarate dehydratase (EC 4.2.1.42), encoded by WP_087207784.1.
- 5 Dehydro 4 deoxy D glucarate => Pyruvate + 2 Hydroxy 3 oxopropanoate in the cytosol. 5 dehydro 4 deoxyglucarate aldolase (EC 4.1.2.20), no gene assigned.
- (R)-Glycerate + NAD+ <=> H+ + NADH + 2 Hydroxy 3 oxopropanoate in the cytosol. 2 hydroxy 3 oxopropionate reductase  NAD (EC 1.1.1, 1.1.1.60), encoded by WP_087206206.1.
- ATP + 2-Inosose => ADP + Dihydroxyacetone phosphate + 2 H+ + Malonate semialdehyde in the cytosol. Inositol catabolic reactions  lumped, no gene assigned.
- 2-Methylcitrate <=> Methylisocitrate in the cytosol. Methyl cis aconitase, no gene assigned.
- 2 H2O + Dextrin => 2 D-Glucose in the cytosol. Maltodextrin glucosidase  dextrin, encoded by WP_087206817.1.
- H+ + L-tartrate => CO2 + (R)-Glycerate in the cytosol. Tartrate decarboxylase (EC 4.1.1.73), encoded by WP_087212926.1.

Genes: WP_087206029.1, WP_087210128.1, WP_087207784.1, WP_087206206.1, WP_087206817.1, WP_087212926.1

Subsystem: Carbohydrates and related molecules